Clostridium hathewayi DSM 13479 (cgj-tang/MAMBO_MCMC_run): Exchange and demand reactions
Organism: Hungatella hathewayi DSM 13479
146 reactions.

Boundary reactions, extracellular, both ways: 1,2-Diacyl-sn-glycerol (dioctadecanoyl, n-C18:0); meso-2,6-Diaminoheptanedioate; 3-methyl-2-oxopentanoate; acetate; N-acetyl-D-glucosamine; Adenosylcobalamin; L-alanine; AMP; L-arabinose; L-asparagine; L-aspartate(1-); Biotin; calcium(2+); Cob(I)alamin; cellobiose; L-cysteinylglycine; Choline; Chloride; Co2+; Cu2+; L-cysteine; Deoxycytidine; 2-deoxy-D-ribose; Fe2+; Fe3+; Folate; Formate; D-Fructose; Fumarate; D-Galactose; D-Glucosamine; D-glucose; L-glutamine; L-glutamate(1-); Glycine; Glycerol; Glycerol 3-phosphate; Guanine; proton; Hydrogen; Water; L-histidine; Hypoxanthine; L-isoleucine; potassium; lanosterol; Lactose; L-leucine; L-lysinium(1+); Maltose; D-Mannose; Melibiose; L-methionine; L-Methionine Sulfoxide; magnesium; Mn2+; D-Mannitol; Menaquinone 7; Sodium; Nicotinate; octadecanoate (n-C18:0); Ornithine; L-phenylalanine; Protoheme; hydrogenphosphate; L-proline; Putrescine; Pyridoxamine; Pyridoxal; Pyridoxine; Ubiquinone-8; Raffinose; D-ribose; Riboflavin; L-Rhamnose; L-serine; Siroheme; sulfate; Spermidine; starch, structure 1 (1,6-{7[1,4-Glc], 4[1,4-Glc]}); Sucrose; Thiamin; L-threonine; Trehalose; L-tyrosine; uracil; L-valine; Xanthine; aldehydo-D-xylose; Zinc.
Boundary reactions, extracellular, leaves the system: (S)-propane-1,2-diol; L-cysteate(1-); acetaldehyde; L-alanyl-L-aspartate; L-alanyl-L-glutamine; L-alanyl-L-glutamate; L-alanylglycine; L-alanyl-L-histidine; L-alanyl-L-leucine; L-alanyl-L-threonine; Arbutin; Arsenobetaine; butanesulfonate; Cob(II)alamin; Cadmium; carbon dioxide; chromate; etha; ethanesulfonate; ethanol; Ferrichrome; galactitol; glycolaldehyde; Glycyl-L-asparagine; Glycyl-L-aspartate; glycine betaine; Gly-Cys; Glycyl-L-glutamine; Glycyl-L-glutamate; Glycylleucine; Glycyl-L-methionine; Glycylphenylalanine; Glycylproline; Glycyl-L-tyrosine; hexanesulfonate; Hg2+; Isethionic acid; Maltohexaose; maltotriose; D-Methionine; L-methionyl-L-alanine; L-methionine-R-sulfoxide; 3-(n-Morpholino)Propanesulfonic Acid; methanesulfonate; Ammonium; O2; propionate; Diphosphate; Salicin; D-glucitol; L-Sorbitol (iMM904); Succinate; sulfoacetate; Taurine; trimethylamine.
Boundary reactions, cytosol, leaves the system: Produced biomass.